Butanoate metabolism - Methanothermobacter sp. EMTCatA1
KEGG pathway mete00650
Organism: Methanothermobacter sp. EMTCatA1 (Prokaryotes > Archaea > Methanobacteriota > Methanothermobacter)
Projected from a reference pathway through KEGG orthologs, so not all of it need apply to this organism.
Class: Metabolism > Carbohydrate metabolism

[Reactions]
  Acetyl-CoA <=> Acetoacetyl-CoA. 2 Acetyl-CoA <=> CoA + Acetoacetyl-CoA (R00238, EC 2.3.1.9). Catalysed by acetyl-CoA C-acetyltransferase: pcaF (tca_00760).
  Acetoacetyl-CoA + Acetyl-CoA => (S)-3-Hydroxy-3-methylglutaryl-CoA. (S)-3-Hydroxy-3-methylglutaryl-CoA + CoA <=> Acetyl-CoA + H2O + Acetoacetyl-CoA (R01978, EC 2.3.3.10). Catalysed by hydroxymethylglutaryl-CoA synthase: mvaS (tca_00759).
  Pyruvate => (S)-2-Acetolactate. (S)-2-Acetolactate + CO2 <=> 2 Pyruvate (R00226, EC 2.2.1.6). Catalysed by acetolactate synthase I/II/III large subunit: ilvB_2 (tca_01394), ilvG (tca_01552); acetolactate synthase I/III small subunit: ilvH (tca_01393).
  Pyruvate => Acetyl-CoA. 2 Reduced ferredoxin + Acetyl-CoA + CO2 + 2 H+ <=> 2 Oxidized ferredoxin + Pyruvate + CoA (R01196, EC 1.2.7.1, 1.2.7.11). Catalysed by pyruvate ferredoxin oxidoreductase alpha subunit: porA (tca_01685); pyruvate ferredoxin oxidoreductase beta subunit: tca_01684; pyruvate ferredoxin oxidoreductase delta subunit: porD_2 (tca_01686); pyruvate ferredoxin oxidoreductase gamma subunit: porC (tca_01687); 2-oxoglutarate/2-oxoacid ferredoxin oxidoreductase subunit alpha: korA_1 (tca_00508), korA_3 (tca_00994); 2-oxoglutarate/2-oxoacid ferredoxin oxidoreductase subunit beta: korB_1 (tca_00509), korB_3 (tca_00995).
